Purine synthesis in Streptococcus sanguinis SK340
Subsystem of AGORA2 Streptococcus sanguinis SK340, a genome-scale metabolic model of Streptococcus sanguinis SK340, version 2.01. It holds 11 reactions and 11 genes.

- N6-(1,2-Dicarboxyethyl)-AMP ⇌ AMP + Fumarate in the cytosol. adenylsuccinate lyase (EC 4.3.2.2), encoded by (HMPREF9387_RS00200 or WP_002926474.1) or (HMPREF9387_RS00200 or WP_002926474.1). Rhea 16856; KEGG R01083; MetaNetX MNXR95493.
- (S)-2-[5-Amino-1-(5-phospho-D-ribosyl)imidazole-4-carboxamido]succinate ⇌ 5-Amino-1-(5-Phospho-D-ribosyl)imidazole-4-carboxamide + Fumarate in the cytosol. adenylosuccinate lyase (EC 4.3.2.2), encoded by (HMPREF9387_RS00200 or WP_002926474.1) or (WP_002926474.1 or HMPREF9387_RS00200). MetaNetX MNXR95494.
- 10-Formyltetrahydrofolate + 5-Amino-1-(5-Phospho-D-ribosyl)imidazole-4-carboxamide ⇌ 5-Formamido-1-(5-phospho-D-ribosyl)imidazole-4-carboxamide + 5,6,7,8-Tetrahydrofolate in the cytosol. Phosphoribosylaminoimidazolecarboxamide Formyltransferase (EC 2.1.2.3), encoded by 888814.4.2293_12.peg. Rhea 22195; KEGG R04560; MetaNetX MNXR95639.
- H2O + IMP ⇌ 5-Formamido-1-(5-phospho-D-ribosyl)imidazole-4-carboxamide in the cytosol. IMP Cyclohydrolase (EC 2.1.2.3, 3.5.4.10), encoded by 888814.4.2293_12.peg. Rhea 18448; KEGG R01127; MetaNetX MNXR100783.
- L-glutamine + H2O + 5-Phospho-alpha-D-ribose 1-diphosphate → L-glutamate + Diphosphate + 5-Phospho-beta-D-ribosylamine in the cytosol. Glutamine Phosphoribosyldiphosphate Amidotransferase (EC 2.4.2.14), encoded by 888814.4.2297.peg. Rhea 14908; KEGG R01072; MetaNetX MNXR100287.
- ATP + Glycine + 5-Phospho-beta-D-ribosylamine → ADP + N1-(5-Phospho-D-ribosyl)glycinamide + H+ + phosphate in the cytosol. phosphoribosylglycinamide synthetase (EC 6.3.4.13), encoded by 888814.4.2291.peg. MetaNetX MNXR69784.
- 10-Formyltetrahydrofolate + N1-(5-Phospho-D-ribosyl)glycinamide → N2-Formyl-N1-(5-phospho-D-ribosyl)glycinamide + H+ + 5,6,7,8-Tetrahydrofolate in the cytosol. phosphoribosylglycinamide formyltransferase, irreversible (EC 2.1.2.2), encoded by 888814.4.2295_3.peg. MetaNetX MNXR2551.
- ATP + N2-Formyl-N1-(5-phospho-D-ribosyl)glycinamide + L-glutamine + H2O → ADP + 2-(Formamido)-N1-(5-phospho-D-ribosyl)acetamidine + L-glutamate + H+ + phosphate in the cytosol. Phosphoribosylformylglycinamidine Synthase (EC 6.3.5.3), encoded by 888814.4.2298_5_6.peg or 888814.4.2298_5_6.peg. MetaNetX MNXR103165.
- ATP + 2-(Formamido)-N1-(5-phospho-D-ribosyl)acetamidine → ADP + 5-amino-1-(5-phospho-D-ribosyl)imidazole + 2 H+ + phosphate in the cytosol. phosphoribosylaminoimidazole synthase (EC 6.3.3.1), encoded by 888814.4.2296_8.peg. MetaNetX MNXR103157.
- 5-amino-1-(5-phospho-D-ribosyl)imidazole + ATP + Bicarbonate → 5-amino-1-(5-phospho-D-ribosyl)imidazole-4-carboxylate + ADP + H+ + phosphate in the cytosol. Phosphoribosylaminoimidazole carboxylase (EC 4.1.1.21), encoded by 888814.4.2289_15.peg or 888814.4.2290_22.peg. MetaNetX MNXR79878.
- 5-amino-1-(5-phospho-D-ribosyl)imidazole-4-carboxylate + L-aspartate + ATP → (S)-2-[5-Amino-1-(5-phospho-D-ribosyl)imidazole-4-carboxamido]succinate + ADP + H+ + phosphate in the cytosol. phosphoribosylaminoimidazolesuccinocarboxamide synthase (EC 6.3.2.6), encoded by 888814.4.2299_10.peg. MetaNetX MNXR103158.